Reactions with no subsystem in Lachnospira pectinoschiza (metagenomic species pangenome msp_0087) (part 2 of 3)
Subsystem of Gut microbiome atlas model msp_0087, a genome-scale metabolic model of Lachnospira pectinoschiza (metagenomic species pangenome msp_0087). It holds 509 reactions.

reaction | equation | compartment | EC | gene rule | PMID
1-octadecanoyl-sn-glycerol 3-phosphate O-acyltransferase (n-C18:0) | Octadecanoyl-ACP + 1-octadecanoyl-sn-glycerol 3-phosphate -> ACP + 1,2-dioctadecanoyl-sn-glycerol 3-phosphate | cytosol | 2.3.1.51 | - | -
Phosphatidate phosphatase (n-C18:0) | H2O + 1,2-dioctadecanoyl-sn-glycerol 3-phosphate -> Phosphate + H+ + 1,2-Diacyl-sn-glycerol dioctadecanoyl | cytosol | 3.1.3.4 | - | -
diacylglycerol kinase (n-C18:0) | ATP + 1,2-Diacyl-sn-glycerol dioctadecanoyl -> ADP + 1,2-dioctadecanoyl-sn-glycerol 3-phosphate | cytosol | 2.7.1.107 | - | -
Lysophospholipase L1 (2-acylglycerophosphotidate, n-C18:0) (periplasm) | H2O + 1-octadecanoyl-sn-glycerol 3-phosphate -> H+ + Glycerol-3-phosphate + ocdca | cytosol | 3.1.1.5 | - | -
palmitoyl-glycerol-3-phosphate O-acyltransferase | Glycerol-3-phosphate + Palmitoyl-CoA -> CoA + 1-hexadecanoyl-sn-glycerol 3-phosphate | cytosol | 2.3.1.15 | - | -
palmitoyl-1-acylglycerol-3-phosphate O-acyltransferase | Palmitoyl-CoA + 1-hexadecanoyl-sn-glycerol 3-phosphate -> CoA + 1,2-dihexadecanoyl-sn-glycerol 3-phosphate | cytosol | 2.3.1.51 | - | -
Phosphatidate phosphatase (n-C16:0) | H2O + 1,2-dihexadecanoyl-sn-glycerol 3-phosphate -> Phosphate + H+ + 1,2-Diacyl-sn-glycerol dihexadecanoyl | cytosol | 3.1.3.4 | - | -
diacylglycerol kinase (n-C16:0) | ATP + 1,2-Diacyl-sn-glycerol dihexadecanoyl -> ADP + 1,2-dihexadecanoyl-sn-glycerol 3-phosphate | cytosol | 2.7.1.107 | - | -
isoheptadecanoyl-glycerol-3-phosphate O-acyltransferase | Glycerol-3-phosphate + fa11coa -> CoA + 1-isoheptadecanoyl-sn-glycerol 3-phosphate | cytosol | 2.3.1.15 | - | -
isoheptadecanoyl-1-acylglycerol-3-phosphate O-acyltransferase | fa11coa + 1-isoheptadecanoyl-sn-glycerol 3-phosphate -> CoA + 1,2-diisoheptadecanoyl-sn-glycerol 3-phosphate | cytosol | 2.3.1.51 | - | -
isoheptadecanoyl-phosphatidic acid phosphatase | H2O + 1,2-diisoheptadecanoyl-sn-glycerol 3-phosphate -> Phosphate + H+ + 1,2-Diisoheptadecanoyl-sn-glycerol | cytosol | 3.1.3.4 | - | -
isoheptadecanoyl-Diacylglycerol kinase | ATP + 1,2-Diisoheptadecanoyl-sn-glycerol -> ADP + 1,2-diisoheptadecanoyl-sn-glycerol 3-phosphate | cytosol | 2.7.1.107 | - | -
anteisoheptadecanoyl-glycerol-3-phosphate O-acyltransferase | Glycerol-3-phosphate + fa12coa -> CoA + 1-anteisoheptadecanoyl-sn-glycerol 3-phosphate | cytosol | 2.3.1.15 | - | -
anteisoheptadecanoyl-1-acylglycerol-3-phosphate O-acyltransferase | fa12coa + 1-anteisoheptadecanoyl-sn-glycerol 3-phosphate -> CoA + 1,2-dianteisoheptadecanoyl-sn-glycerol 3-phosphate | cytosol | 2.3.1.51 | - | -
anteisoheptadecanoyl-phosphatidic acid phosphatase | H2O + 1,2-dianteisoheptadecanoyl-sn-glycerol 3-phosphate -> Phosphate + H+ + 1,2-Dianteisoheptadecanoyl-sn-glycerol | cytosol | 3.1.3.4 | - | -
anteisoheptadecanoyl-Diacylglycerol kinase | ATP + 1,2-Dianteisoheptadecanoyl-sn-glycerol -> ADP + 1,2-dianteisoheptadecanoyl-sn-glycerol 3-phosphate | cytosol | 2.7.1.107 | - | -
isotetradecanoyl-glycerol-3-phosphate O-acyltransferase | Glycerol-3-phosphate + fa1coa -> CoA + 1-isotetradecanoyl-sn-glycerol 3-phosphate | cytosol | 2.3.1.15 | - | -
isotetradecanoyl-1-acylglycerol-3-phosphate O-acyltransferase | fa1coa + 1-isotetradecanoyl-sn-glycerol 3-phosphate -> CoA + 1,2-diisotetradecanoyl-sn-glycerol 3-phosphate | cytosol | 2.3.1.51 | - | -
isotetradecanoyl-phosphatidic acid phosphatase | H2O + 1,2-diisotetradecanoyl-sn-glycerol 3-phosphate -> Phosphate + H+ + 1,2-Diisotetradecanoyl-sn-glycerol | cytosol | 3.1.3.4 | - | -
isotetradecanoyl-Diacylglycerol kinase | ATP + 1,2-Diisotetradecanoyl-sn-glycerol -> ADP + 1,2-diisotetradecanoyl-sn-glycerol 3-phosphate | cytosol | 2.7.1.107 | - | -
isopentadecanoyl-glycerol-3-phosphate O-acyltransferase | Glycerol-3-phosphate + fa3coa -> CoA + 1-isopentadecanoyl-sn-glycerol 3-phosphate | cytosol | 2.3.1.15 | - | -
isopentadecanoyl-1-acylglycerol-3-phosphate O-acyltransferase | fa3coa + 1-isopentadecanoyl-sn-glycerol 3-phosphate -> CoA + 1,2-diisopentadecanoyl-sn-glycerol 3-phosphate | cytosol | 2.3.1.51 | - | -
isopentadecanoyl-phosphatidic acid phosphatase | H2O + 1,2-diisopentadecanoyl-sn-glycerol 3-phosphate -> Phosphate + H+ + 1,2-Diisopentadecanoyl-sn-glycerol | cytosol | 3.1.3.4 | - | -
isopentadecanoyl-Diacylglycerol kinase | ATP + 1,2-Diisopentadecanoyl-sn-glycerol -> ADP + 1,2-diisopentadecanoyl-sn-glycerol 3-phosphate | cytosol | 2.7.1.107 | - | -
anteisopentadecanoyl-glycerol-3-phosphate O-acyltransferase | Glycerol-3-phosphate + fa4coa -> CoA + 1-anteisopentadecanoyl-sn-glycerol 3-phosphate | cytosol | 2.3.1.15 | - | -
anteisopentadecanoyl-1-acylglycerol-3-phosphate O-acyltransferase | fa4coa + 1-anteisopentadecanoyl-sn-glycerol 3-phosphate -> CoA + 1,2-dianteisopentadecanoyl-sn-glycerol 3-phosphate | cytosol | 2.3.1.51 | - | -
anteisopentadecanoyl-phosphatidic acid phosphatase | H2O + 1,2-dianteisopentadecanoyl-sn-glycerol 3-phosphate -> Phosphate + H+ + 1,2-Dianteisopentadecanoyl-sn-glycerol | cytosol | 3.1.3.4 | - | -
anteisopentadecanoyl-Diacylglycerol kinase | ATP + 1,2-Dianteisopentadecanoyl-sn-glycerol -> ADP + 1,2-dianteisopentadecanoyl-sn-glycerol 3-phosphate | cytosol | 2.7.1.107 | - | -
isohexadecanoyl-glycerol-3-phosphate O-acyltransferase | Glycerol-3-phosphate + fa6coa -> CoA + 1-isohexadecanoyl-sn-glycerol 3-phosphate | cytosol | 2.3.1.15 | - | -
isohexadecanoyl-1-acylglycerol-3-phosphate O-acyltransferase | fa6coa + 1-isohexadecanoyl-sn-glycerol 3-phosphate -> CoA + 1,2-diisohexadecanoyl-sn-glycerol 3-phosphate | cytosol | 2.3.1.51 | - | -
isohexadecanoyl-phosphatidic acid phosphatase | H2O + 1,2-diisohexadecanoyl-sn-glycerol 3-phosphate -> Phosphate + H+ + 1,2-Diisohexadecanoyl-sn-glycerol | cytosol | 3.1.3.4 | - | -
isohexadecanoyl-Diacylglycerol kinase | ATP + 1,2-Diisohexadecanoyl-sn-glycerol -> ADP + 1,2-diisohexadecanoyl-sn-glycerol 3-phosphate | cytosol | 2.7.1.107 | - | -
2-acyl-glycerophospho-ethanolamine acyltransferase (n-C18:0) | ATP + H+ + ocdca + 2-Acyl-sn-glycero-3-phosphoethanolamine (n-C18:0) -> PPi + AMP + phosphatidylethanolamine dioctadecanoyl | cytosol | 2.3.1.40 | - | -
2-acyl-glycerophospho-glycerol acyltransferase (n-C18:0) | ATP + H+ + ocdca + 2-Acyl-sn-glycero-3-phosphoglycerol octadecanoyl -> PPi + AMP + Phosphatidylglycerol dioctadecanoyl | cytosol | 2.3.1.40 | - | -
fatty-acid-CoA ligase (octadecanoate transport via vectoral Co-A coupling) | ATP + CoA + H+ + ocdca -> PPi + AMP + strcoa | cytosol | 6.2.1.3 | - | -
stearoyl-1-acylglycerol-3-phosphate O-acyltransferase | strcoa + 1-octadecanoyl-sn-glycerol 3-phosphate -> CoA + 1,2-dioctadecanoyl-sn-glycerol 3-phosphate | cytosol | 2.3.1.51 | - | -
2-acyl-glycerophospho-ethanolamine acyltransferase (n-C16:1) | ATP + H+ + hexadecenoate + 2-Acyl-sn-glycero-3-phosphoethanolamine hexadec-9-enoyl -> PPi + AMP + phosphatidylethanolamine dihexadec-9enoyl | cytosol | 2.3.1.40 | - | -
cyclopropane fatty acid synthase (Phosphatidylethanolamine, n-C16:0) | 2 S-Adenosyl-L-methionine + phosphatidylethanolamine dihexadec-9enoyl -> 2 S-Adenosyl-homocysteine + 3 H+ + cyclopropane phosphatidylethanolamine dihexadec-9,10-cyclo-anoyl | cytosol | 2.1.1.79 | - | -
2-acyl-glycerophospho-glycerol acyltransferase (n-C16:1) | ATP + H+ + hexadecenoate + 2-Acyl-sn-glycero-3-phosphoglycerol hexadec-9-enoyl -> PPi + AMP + Phosphatidylglycerol dihexadec-9-enoyl | cytosol | 2.3.1.40 | - | -
fatty-acid-CoA ligase (hexadecenoate transport via vectoral Co-A coupling) | ATP + CoA + H+ + hexadecenoate -> PPi + AMP + Hexadecenoyl-CoA | cytosol | 6.2.1.3 | - | -
2-acyl-glycerophospho-ethanolamine acyltransferase (n-C16:0) | ATP + H+ + Palmitate + 2-Acyl-sn-glycero-3-phosphoethanolamine (n-C16:0) -> PPi + AMP + phosphatidylethanolamine dihexadecanoyl | cytosol | 2.3.1.40 | - | -
2-acyl-glycerophospho-glycerol acyltransferase (n-C16:0) | ATP + H+ + Palmitate + 2-Acyl-sn-glycero-3-phosphoglycerol hexadecanoyl -> PPi + AMP + Phosphatidylglycerol dihexadecanoyl | cytosol | 2.3.1.40 | - | -
2-acyl-glycerophospho-ethanolamine acyltransferase (n-C18:1) | ATP + H+ + octadecenoate + 2-Acyl-sn-glycero-3-phosphoethanolamine octadec-11-enoyl -> PPi + AMP + phosphatidylethanolamine dioctadec-11-enoyl | cytosol | 2.3.1.40 | - | -
cyclopropane fatty acid synthase (Phosphatidylethanolamine, n-C18:0) | 2 S-Adenosyl-L-methionine + phosphatidylethanolamine dioctadec-11-enoyl -> 2 S-Adenosyl-homocysteine + 3 H+ + cyclopropane phosphatidylethanolamine dioctadec-11,12-cyclo-anoyl | cytosol | 2.1.1.79 | - | -
2-acyl-glycerophospho-glycerol acyltransferase (n-C18:1) | ATP + H+ + octadecenoate + 2-Acyl-sn-glycero-3-phosphoglycerol octadec-11-enoyl -> PPi + AMP + Phosphatidylglycerol dioctadec-11-enoyl | cytosol | 2.3.1.40 | - | -
fatty-acid-CoA ligase (octadecenoate transport via vectoral Co-A coupling) | ATP + CoA + H+ + octadecenoate -> PPi + AMP + Octadecenoyl-CoA | cytosol | 6.2.1.3 | - | -
Lysophospholipase L1 (2-acylglycerophosphotidate, n-C14:1) (periplasm) | H2O + 1-tetradec-7-enoyl-sn-glycerol 3-phosphate -> H+ + Glycerol-3-phosphate + tetradecenoate | cytosol | 3.1.1.5 | - | -
2-acyl-glycerophospho-ethanolamine acyltransferase (n-C14:1) | ATP + H+ + tetradecenoate + 2-Acyl-sn-glycero-3-phosphoethanolamine tetradec-7-enoyl -> PPi + AMP + phosphatidylethanolamine ditetradec-7-enoyl | cytosol | 2.3.1.40 | - | -
2-acyl-glycerophospho-glycerol acyltransferase (n-C14:1) | ATP + H+ + tetradecenoate + 2-Acyl-sn-glycero-3-phosphoglycerol tetradec-7-enoyl -> PPi + AMP + Phosphatidylglycerol ditetradec-7-enoyl | cytosol | 2.3.1.40 | - | -
fatty-acid-CoA ligase (tetradecenoate transport via vectoral Co-A coupling) | ATP + CoA + H+ + tetradecenoate -> PPi + AMP + Tetradecenoyl-CoA | cytosol | 6.2.1.3 | - | -
Phosphatidate phosphatase (n-C12:0) | H2O + 1,2-didodecanoyl-sn-glycerol 3-phosphate -> Phosphate + H+ + 1,2-Diacyl-sn-glycerol didodecanoyl | cytosol | 3.1.3.4 | - | -
diacylglycerol kinase (n-C12:0) | ATP + 1,2-Diacyl-sn-glycerol didodecanoyl -> ADP + 1,2-didodecanoyl-sn-glycerol 3-phosphate | cytosol | 2.7.1.107 | - | -
Phosphatidate phosphatase (n-C18:1) | H2O + 1,2-dioctadec-11-enoyl-sn-glycerol 3-phosphate -> Phosphate + H+ + 1,2-Diacyl-sn-glycerol dioctadec-11-enoyl | cytosol | 3.1.3.4 | - | -
diacylglycerol kinase (n-C18:1) | ATP + 1,2-Diacyl-sn-glycerol dioctadec-11-enoyl -> ADP + 1,2-dioctadec-11-enoyl-sn-glycerol 3-phosphate | cytosol | 2.7.1.107 | - | -
fatty-acyl-ACP hydrolase | H2O + Octadecenoyl-ACP -> H+ + ACP + octadecenoate | cytosol | 3.1.2.14 | - | -
Phosphatidate phosphatase (n-C16:1) | H2O + 1,2-dihexadec-9-enoyl-sn-glycerol 3-phosphate -> Phosphate + H+ + 1,2-Diacyl-sn-glycerol dihexadec-9-enoyl | cytosol | 3.1.3.4 | - | -
diacylglycerol kinase (n-C16:1) | ATP + 1,2-Diacyl-sn-glycerol dihexadec-9-enoyl -> ADP + 1,2-dihexadec-9-enoyl-sn-glycerol 3-phosphate | cytosol | 2.7.1.107 | - | -
fatty-acyl-ACP hydrolase | H2O + Hexadecenoyl-ACP -> H+ + ACP + hexadecenoate | cytosol | 3.1.2.14 | - | -
Phosphatidate phosphatase (n-C14:1) | H2O + 1,2-ditetradec-7-enoyl-sn-glycerol 3-phosphate -> Phosphate + H+ + 1,2-Diacyl-sn-glycerol ditetradec-7-enoyl | cytosol | 3.1.3.4 | - | -
diacylglycerol kinase (n-C14:1) | ATP + 1,2-Diacyl-sn-glycerol ditetradec-7-enoyl -> ADP + 1,2-ditetradec-7-enoyl-sn-glycerol 3-phosphate | cytosol | 2.7.1.107 | - | -
fatty-acyl-ACP hydrolase | H2O + Tetradecenoyl-ACP -> H+ + ACP + tetradecenoate | cytosol | 3.1.2.14 | - | -
Lysophospholipase L1 (2-acylglycerophosphotidate, n-C14:0) (periplasm) | H2O + 1-tetradecanoyl-sn-glycerol 3-phosphate -> H+ + Glycerol-3-phosphate + Myristic acid | cytosol | 3.1.1.5 | - | -
2-acyl-glycerophospho-ethanolamine acyltransferase (n-C14:0) | ATP + H+ + Myristic acid + 2-Acyl-sn-glycero-3-phosphoethanolamine tetradecanoyl -> PPi + AMP + phosphatidylethanolamine ditetradecanoyl | cytosol | 2.3.1.40 | - | -
2-acyl-glycerophospho-glycerol acyltransferase (n-C14:0) | ATP + H+ + Myristic acid + 2-Acyl-sn-glycero-3-phosphoglycerol tetradecanoyl -> PPi + AMP + Phosphatidylglycerol ditetradecanoyl | cytosol | 2.3.1.40 | - | -
myristoyl-1-acylglycerol-3-phosphate O-acyltransferase | Myristoyl-CoA + 1-tetradecanoyl-sn-glycerol 3-phosphate -> CoA + 1,2-ditetradecanoyl-sn-glycerol 3-phosphate | cytosol | 2.3.1.51 | - | -
Phosphatidate phosphatase (n-C14:0) | H2O + 1,2-ditetradecanoyl-sn-glycerol 3-phosphate -> Phosphate + H+ + 1,2-Diacyl-sn-glycerol ditetradecanoyl | cytosol | 3.1.3.4 | - | -
diacylglycerol kinase (n-C14:0) | ATP + 1,2-Diacyl-sn-glycerol ditetradecanoyl -> ADP + 1,2-ditetradecanoyl-sn-glycerol 3-phosphate | cytosol | 2.7.1.107 | - | -
Lysophospholipase L1 (2-acylglycerophosphotidate, n-C12:0) (periplasm) | H2O + 1-dodecanoyl-sn-glycerol 3-phosphate -> H+ + Glycerol-3-phosphate + ddca | cytosol | 3.1.1.5 | - | -
2-acyl-glycerophospho-ethanolamine acyltransferase (n-C12:0) | ATP + H+ + ddca + 2-Acyl-sn-glycero-3-phosphoethanolamine dodecanoyl -> PPi + AMP + phosphatidylethanolamine didodecanoyl | cytosol | 2.3.1.40 | - | -
2-acyl-glycerophospho-glycerol acyltransferase (n-C12:0) | ATP + H+ + ddca + 2-Acyl-sn-glycero-3-phosphoglycerol dodecanoyl -> PPi + AMP + Phosphatidylglycerol didodecanoyl | cytosol | 2.3.1.40 | - | -
fatty-acid-CoA ligase (dodecanoate transport via vectoral Co-A coupling) | ATP + CoA + H+ + ddca -> PPi + AMP + Lauroyl-CoA | cytosol | 6.2.1.3 | - | -
Glycerone phosphate phosphohydrolase (alkaline optimum) | H2O + Glycerone-phosphate -> Phosphate + H+ + Glycerone | cytosol | 3.1.3.1 | - | -
Dethiobiotin:sulfur sulfurtransferase | 2 S + Dethiobiotin -> BIOT + H2S | cytosol | 2.8.1.6 | - | -
Biotin:apo-[acetyl-CoA:carbondioxide ligase (ADP-forming)] ligase | ATP + H+ + BIOT + Apo-[acetyl-CoA carboxylase] -> PPi + AMP + Holo-[acetyl-CoA carboxylase] | cytosol | 6.3.4.15 | - | -
sn-Glycero-3-phospho-1-inositol glycerophosphohydrolase | H2O + sn-glycero-3-Phospho-1-inositol -> Glycerol-3-phosphate + L-Inositol | cytosol | 3.1.4.44, 3.1.4.46 | - | -
5-Methyltetrahyfrofolate:(acceptor) oxidoreductase | 5-10-Methylenetetrahydrofolate + FADH2 <-> FAD + 5-Methyltetrahydrofolate | cytosol | 1.5.1.20, 1.7.99.5 | - | -
Phenol sulfate sulfohydrolase | H2O + Arylsulfate -> Sulfate + H+ + Phenol | cytosol | 3.1.6.1 | - | -
Sulfate adenyltransferase | H2O + ATP + GTP + Sulfate -> Phosphate + PPi + GDP + APS | cytosol | 2.7.7.4 | - | -
APSPTi | APS + trdrd -> AMP + Sulfite + trdox | cytosol | 1.8.4.10 | - | -
peptide-L-methionine:thioredoxin-disulfide S-oxidoreductase | H2O + trdox + Peptide-L-methionine <-> trdrd + Peptide-L-methionine (S)-S-oxide | cytosol | 1.8.4.11 | - | -
cysteine synthase (Thiosulfate) | H2S2O3 + O-Acetyl-L-serine + trdrd -> Acetate + Sulfite + L-Cysteine + trdox | cytosol | 4.2.99.8, 2.5.1.47, 2.5.1.49 | - | -
L-methionine:thioredoxin-disulfide S-oxidoreductase | H2O + L-Methionine + trdox <-> trdrd + L-Methionine (S)-S-oxide | cytosol | 1.8.4.11, 1.8.4.13 | - | -
2'-Deoxyribonucleoside triphosphate:oxydized-thioredoxin | Ribonucleoside triphosphate + trdrd -> H2O + 2'-Deoxyribonucleoside triphosphate + trdox | cytosol | 1.17.4.2 | - | -
S-(5-deoxy-D-ribos-5-yl)-L-homocysteine homocysteine-lyase | H2O + S-Ribosylhomocysteine -> D-Ribose + Homocysteine | cytosol | 4.4.1.21 | - | -
citrate hydro-lyase | Citrate <-> Isocitrate | cytosol | 4.2.1.3 | - | -
Lactose 6-phosphate galactohydrolase | H2O + Lactose-6-phosphate -> Phosphate + H+ + LACT | cytosol | 3.2.1.23 | - | -
Lactose galactohydrolase | H2O + LACT -> D-Glucose + Galactose | cytosol | 3.2.1.108, 3.2.1.23 | - | -
Amylomaltase (maltohexaose) | Maltose + Maltohexaose <-> D-Glucose + Maltoheptaose | cytosol | 2.4.1.25 | - | -
Glucokinase | ATP + D-Glucose -> ADP + beta-D-Glucose 6-phosphate | cytosol | 2.7.1.2 | - | -
beta-glucosidase (methyl-alpha-D-glucoside) | H2O + alpha-Methyl-D-glucoside <-> D-Glucose + Methanol | cytosol | 3.2.1.21 | - | -
beta-glucosidase | H2O + beta-Methylglucoside <-> D-Glucose + Methanol | cytosol | 3.2.1.21 | - | -
Protein-L-glutamate-O4-methyl-ester acylhydrolase | H2O + Protein glutamate methyl ester <-> H+ + Methanol + Protein glutamate | cytosol | 3.1.1.61 | - | -
S-Adenosyl-L-methionine:protein-L-glutamate O-methyltransferase | S-Adenosyl-L-methionine + Protein glutamate -> S-Adenosyl-homocysteine + Protein glutamate methyl ester | cytosol | 2.1.1.80 | - | -
aldose-1-epimerase | beta D-Galactose <-> Galactose | cytosol | 5.1.3.3 | - | -
butanoate:NAD+ delta2-oxidoreductase | NADH + H+ + 2-Butenoate -> NAD + Butyrate | cytosol | 1.3.1.31 | - | -
Isomaltose 6-alpha-D-glucanohydrolase | H2O + Brachiose -> 2 D-Glucose | cytosol | 3.2.1.10 | - | -
Pyrimidine-5'-nucleotide phosphoribo(deoxyribo)hydrolase | H2O + Pyrimidine 5'-nucleotide -> 3 H+ + ribose-5-phosphate + Pyrimidine | cytosol | 3.2.2.10 | - | -
Pyrimidine-nucleoside:orthophosphate alpha-D-ribosyltransferase | Phosphate + N-D-Ribosylpyrimidine <-> Pyrimidine + Ribose 1-phosphate | cytosol | 2.4.2.2 | - | -
Purine nucleoside:orthophosphate ribosyltransferase | Phosphate + H+ + Nebularine <-> Purine + Ribose 1-phosphate | cytosol | 2.4.2.1 | - | -
Allantoin amidohydrolase | H2O + Allantoin -> H+ + Allantoate | cytosol | 3.5.2.5 | - | -
2-Acyl-sn-glycero-3-phosphocholine acylhydrolase | H2O + 3-Lysolecithin -> Carboxylic acid + H+ + Glycerophosphocholine | cytosol | 3.1.1.5 | - | -
(R)-10-Hydroxystearate 10-hydro-lyase | H2O + Oleate -> (R)-10-Hydroxystearate | cytosol | 4.2.1.53 | - | -
D-O-Phosphoserine phosphohydrolase | H2O + D-O-Phosphoserine -> Phosphate + H+ + D-Serine | cytosol | 3.1.3.3 | - | -
2-Propyn-1-al:NAD+ oxidoreductase | H2O + NAD + 2-Propyn-1-al -> NADH + 2 H+ + Propynoate | cytosol | 1.2.1.3 | - | -
dTDPglucose 4-epimerase | dTDPglucose <-> dTDP-galactose | cytosol | 5.1.3.2 | - | -
2-Acetolactate methylmutase | 2-Oxo-3-hydroxyisovalerate -> ALCTT | cytosol | 5.4.99.3, 1.1.1.86 | - | -
3'-Ribonucleotide phosphohydrolase | H2O + 3'-Ribonucleotide -> Phosphate + H+ + Ribonucleoside | cytosol | 3.1.3.6 | - | -
(2R,3S)-2,3-dimethylmalate hydro-lyase (dimethylmaleate-forming) | (2R,3S)-2,3-Dimethylmalate <-> H2O + Dimethylmaleic acid | cytosol | 4.2.1.85 | - | -
Nucleoside-2',3'-cyclic-phosphate 3'-nucleotidohydrolase | H2O + 2',3'-Cyclic nucleotide -> Nucleoside 3'-phosphate | cytosol | 3.1.4.16 | - | -
Galactosylglycerol galactohydrolase | H2O + Galactosylglycerol -> Glycerol + Galactose | cytosol | 3.2.1.23 | - | -
(S,S)-Butane-2,3-diol:NAD+ oxidoreductase | NAD + (S,S)-2,3-Butanediol <-> NADH + H+ + (S)-Acetoin | cytosol | 1.1.1.76 | - | -
Digalactosylceramide galactohydrolase | H2O + Digalactosylceramide -> Galactose + Cerebroside | cytosol | 3.2.1.22 | - | -
N-Acetylmuramoyl-Ala amidohydrolase | H2O + N-Acetylmuramoyl-Ala <-> L-Alanine + N-Acetyl-D-muramoate | cytosol | 3.5.1.28 | - | -
N-Acetylmuramoyl-Ala amidohydrolase | H2O + N-Acetylmuramoyl-Ala <-> L-Alanine + N-Acetylmuramate | cytosol | 3.5.1.28 | - | -
Trihexosylceramide N-acetylhexosaminohydrolase | H2O + Globoside -> N-Acetyl-D-chondrosamine + Trihexosylceramide | cytosol | 3.2.1.52 | - | -
3-Phospho-D-erythronate hydro-lyase | 3-Phospho-D-erythronate <-> H2O + Phosphoenol-4-deoxy-3-tetrulosonate | cytosol | 4.2.1.11 | - | -
(S)-4-Amino-5-oxopentanoate:NADP+ 5-oxidoreductase | NADP + Phosphate + L-Glutamate1-semialdehyde <-> NADPH + L-Glutamyl 1-phosphate | cytosol | 1.2.1.41 | - | -
Androstan-3alpha,17beta-diol:NAD+ oxidoreductase | NADH + H+ + Androstanolone -> NAD + Androstan-3alpha,17beta-diol | cytosol | 1.1.1.53 | - | -
Glycoprotein-N-acetyl-D-glucosaminyl-phospho-D-mannose | H2O + Glycoprotein N-acetyl-D-glucosaminyl-phospho-D-mannose -> N-Acetyl-D-glucosamine + Glycoprotein phospho-D-mannose | cytosol | 3.1.4.45 | - | -
ATP:N-acetyl-D-glucosamine 1-phosphotransferase | ATP + N-Acetyl-D-glucosamine <-> ADP + N-Acetyl-D-glucosamine1-phosphate | cytosol | 2.7.1.162 | - | -
N-acetyl-D-glucosamine 1-phosphatase (periplasm) | H2O + N-Acetyl-D-glucosamine1-phosphate -> Phosphate + H+ + N-Acetyl-D-glucosamine | cytosol | 3.1.3.10 | - | -
1-(1-Alkenyl)-sn-glycero-3-phosphocholine acylhydrolase | H2O + 1-Alkenylglycerophosphocholine -> H+ + Glycerophosphocholine + Alkenate | cytosol | 3.1.1.5 | - | -
UDPgalactose:beta-D-galactosyl-1,4-N-acetyl-D-glucosamine | UDP-galactose + N-Acetyllactosamine <-> UDP + alpha-D-Galactosyl-1,3-beta-D-galactosyl-1,4-N-acetyl-D-glucosamine | cytosol | 2.4.1.87 | - | -
UDPgalactose:beta-D-galactosyl-beta-1,4-N-acetyl-D-glucosaminyl- | UDP-galactose + beta-D-Galactosyl-beta-1,4-N-acetyl-D-glucosaminylglycopeptide <-> UDP + alpha-D-Galactosyl-1,3-D-galactosylbeta-1,4-N-acetyglucosaminyl- glycopeptide | cytosol | 2.4.1.87 | - | -
ATP:L-methione S-adenosyltransferase | H2O + ATP + Selenomethionine <-> Phosphate + PPi + Se-Adenosylselenomethionine | cytosol | 2.5.1.6 | - | -
dTDP-6-deoxy-L-mannose:NADP+ 4-oxidoreductase | NADPH + H+ + GDP-4-oxo-L-rhamnose -> NADP + GDP-L-rhamnose | cytosol | 1.1.1.133 | - | -
rxn03282 | NAD + 5beta-Cholestane-3alpha,7alpha,26-triol <-> NADH + H+ + 3alpha,7alpha-Dihydroxy-5beta-cholestan-26-al | cytosol | 1.1.1.1 | - | -
3alpha,7alpha-Dihydroxy-5beta-cholestan-26-al:NAD+ oxidoreductase | H2O + NAD + 3alpha,7alpha-Dihydroxy-5beta-cholestan-26-al -> NADH + 2 H+ + 3alpha,7alpha-Dihydroxy-5beta-cholestanate | cytosol | 1.2.1.3 | - | -
Selenocystathionine Lysteine-lyase (deaminating) | H2O + Selenocystathionine <-> NH3 + 2-Oxobutyrate + Selenocysteine | cytosol | 4.4.1.1 | - | -
Se-Adenosylselenohomocysteine hydrolase | H2O + Se-Adenosylselenohomocysteine <-> Adenosine + Selenohomocysteine | cytosol | 3.3.1.1 | - | -
Bilirubin beta-diglucuronide glucuronosohydrolase | 2 H2O + 4 H+ + Bilirubin-bisglucuronoside -> 2 Glucuronate + D-Urobilinogen | cytosol | 3.2.1.31 | - | -
Bilirubin beta-diglucuronide glucuronosohydrolase | 2 H2O + 6 H+ + Bilirubin-bisglucuronoside + Donor <-> 2 Glucuronate + D-Urobilinogen + Oxidized donor | cytosol | 1.-.-.-, 3.2.1.31 | - | -
Undecaprenyl-diphospho-N-acetylmuramoyl-(N-acetylglucosamine)- | ATP + NH3 + Undecaprenyl-diphospho-N-acetylmuramoyl--N-acetylglucosamine-L-ala-D-glu-meso-2-6-diaminopimeloyl-D-ala-D-ala -> ADP + Phosphate + H+ + Undecaprenyl-diphospho-N-acetylmuramoyl-(N-acetylglucosamine)-L-alanyl-D-glutaminyl-meso-2,6-diaminopimeloyl-D-alanyl-D-alanine | cytosol | 6.3.1.2 | - | -
Gal-beta1->3GalNAc-beta1->4Gal-beta1->4Glc-beta1->1'Cer | H2O + GA1 -> Galactose + GA2 | cytosol | 3.2.1.23 | - | -
beta-D-Galactosyl-1,4-beta-D-glucosylceramide | H2O + GA2 -> N-Acetyl-D-chondrosamine + LacCer | cytosol | 3.2.1.52 | - | -
rxn03548 | trans-3-Chloro-2-propene-1-ol -> 2 H+ + 3-Chloroallyl aldehyde | cytosol | 1.1.1.1 | - | -
ADPglucose:sn-glycerol-3-phosphate 2-beta-D-glucosyltransferase | H2O + 3-Chloroallyl aldehyde -> 3 H+ + cis-3-Chloroacrylic acid | cytosol | 1.2.1.3 | - | -
rxn03549 | cis-3-Chloro-2-propene-1-ol -> 2 H+ + 3-Chloroallyl aldehyde | cytosol | 1.1.1.1 | - | -
trans-hexaprenyltranstransferase | Isopentenyldiphosphate + all-trans-Hexaprenyl diphosphate -> PPi + all-trans-Heptaprenyl diphosphate | cytosol | 2.5.1.30 | - | -
nitric oxide, NAD(P)H2:oxygen oxidoreductase | NADH + 2 O2 + 2 NO -> NAD + H+ + 2 Nitrate | cytosol | 1.14.12.17 | - | -
nitric oxide, NADPH2:oxygen oxidoreductase | NADPH + 2 O2 + 2 NO -> NADP + H+ + 2 Nitrate | cytosol | 1.14.12.17 | - | -
S-adenosyl-L-methionine:(E)-prop-1-ene-1,2,3-tricarboxylate | S-Adenosyl-L-methionine + trans-Aconitate -> S-Adenosyl-homocysteine + (E)-3-(Methoxycarbonyl)pent-2-enedioate | cytosol | 2.1.1.144 | - | -
ferreirin:NADP+ oxidoreductase | NADPH + H+ + Dehydroferreirin <-> NADP + Ferreirin | cytosol | 1.3.1.45 | - | -
rxn04866 | NADPH + H+ + GDP-4-keto-6-L-deoxygalactose -> NADP + GDP-L-fucose | cytosol | 1.1.1.271 | - | -
GDP-L-fucose:beta-D-galactosyl-R 2-fucosyltransferase | GDP-L-fucose + beta-D-Galactosyl-R <-> GDP + alpha-L-Fucosyl-1,2-beta-D-galactosyl-R | cytosol | 2.4.1.69 | - | -
L-iditol:NAD+ 2-oxidoreductase | NADH + H+ + L-Sorbose -> NAD + L-Iditol | cytosol | 1.1.1.14 | - | -
di-trans,poly-cis-decaprenyl-diphosphate:isopentenyl-diphosphate | Isopentenyldiphosphate + all trans Decaprenyl diphosphate -> PPi + Bactoprenyl diphosphate | cytosol | 2.5.1.31 | - | -
murein polymerizing transglycosylase 2 (three linked units) | Undecaprenyl-diphospho-N-acetylmuramoyl--N-acetylglucosamine-L-ala-D-glu-meso-2-6-diaminopimeloyl-D-ala-D-ala + two linked disacharide pentapeptide murein units (uncrosslinked, middle of chain) <-> Bactoprenyl diphosphate + three linked disacharide pentapeptide murein units (uncrosslinked, middle of chain) | cytosol | - | - | -
murein crosslinking transpeptidase 1A:(A2pm->D-ala) (periplasm) | three linked disacharide pentapeptide murein units (uncrosslinked, middle of chain) <-> 2 D-Alanine + three disacharide linked murein units (pentapeptide crosslinked tetrapeptide (A2pm->D-ala) tetrapeptide corsslinked tetrapeptide (A2pm->D-ala)) (middle of chain) | cytosol | - | - | -
murein D,D-carboxypeptidase (murein5px4p) (periplasm) | H2O + two disacharide linked murein units, pentapeptide crosslinked tetrapeptide (A2pm->D-ala) (middle of chain) <-> D-Alanine + two disacharide linked murein units, tetrapeptide corsslinked tetrapeptide (A2pm->D-ala) (middle of chain) | cytosol | 3.4.16.4 | - | -
murein D,D-carboxypeptidase (murein5px4px4p) (periplasm) | H2O + three disacharide linked murein units (pentapeptide crosslinked tetrapeptide (A2pm->D-ala) tetrapeptide corsslinked tetrapeptide (A2pm->D-ala)) (middle of chain) <-> D-Alanine + three disacharide linked murein units (tetrapeptide crosslinked tetrapeptide (A2pm->D-ala) & tetrapeptide corsslinked tetrapeptide (A2pm->D-ala)) (middle of chain) | cytosol | 3.4.16.4 | - | -
murein D,D-carboxypeptidase (murein5p5p) (periplasm) | H2O + two linked disacharide pentapeptide murein units (uncrosslinked, middle of chain) <-> D-Alanine + two linked disacharide pentapeptide and tetrapeptide murein units (uncrosslinked, middle of chain) | cytosol | 3.4.16.4 | - | -
murein D,D-carboxypeptidase (murein5p4p) (periplasm) | H2O + two linked disacharide pentapeptide and tetrapeptide murein units (uncrosslinked, middle of chain) <-> D-Alanine + two linked disacharide tetrapeptide murein units (uncrosslinked, middle of chain) | cytosol | 3.4.16.4 | - | -
murein D,D-carboxypeptidase (murein5p3p) (periplasm) | H2O + two linked disacharide pentapeptide and tripeptide murein units (uncrosslinked, middle of chain) <-> D-Alanine + two linked disacharide tetrapeptide and tripeptide murein units (uncrosslinked, middle of chain) | cytosol | 3.4.16.4 | - | -
murein L,D-carboxypeptidase (murein4p4p) (periplasm) | H2O + two linked disacharide tetrapeptide murein units (uncrosslinked, middle of chain) <-> D-Alanine + two linked disacharide tetrapeptide and tripeptide murein units (uncrosslinked, middle of chain) | cytosol | 3.4.17.13 | - | -
murein L,D-carboxypeptidase (murein4p3p) (periplasm) | H2O + two linked disacharide tetrapeptide and tripeptide murein units (uncrosslinked, middle of chain) <-> D-Alanine + two linked disacharide tripeptide murein units (uncrosslinked, middle of chain) | cytosol | 3.4.17.13 | - | -
D-alanine-poly(phosphoribitol) ligase | 45 ATP + 45 D-Alanine + Prenol-45n teichoic acid -> 45 PPi + 45 AMP + Prenol-45n teichoic acid-alanine substituted | cytosol | 6.1.1.13 | - | -
Teichoic acid (D-alanine substituted) export | Prenol-45n teichoic acid-alanine substituted + Peptidoglycan polymer (n-1 subunits) -> Undecaprenylphosphate + glycerol teichoic acid (n=45), linked, D-ala substituted | cytosol | 3.6.3.40 | - | -
murein D,D-endopeptidase (murein5px4p) (periplasm) | H2O + two disacharide linked murein units, pentapeptide crosslinked tetrapeptide (A2pm->D-ala) (middle of chain) <-> two linked disacharide pentapeptide and tetrapeptide murein units (uncrosslinked, middle of chain) | cytosol | - | - | -
5'-ribonucleotide phosphohydrolase | H2O + 5'-Ribonucleotide -> Phosphate + H+ + Ribonucleoside | cytosol | 3.1.3.5 | - | -
FACOAL140(ISO) | ATP + CoA + H+ + fa1 -> PPi + AMP + fa1coa | cytosol | 6.2.1.3 | - | -
FACOAL150(anteiso) | ATP + CoA + H+ + fa4 -> PPi + AMP + fa4coa | cytosol | 6.2.1.3 | - | -
FACOAL150(ISO) | ATP + CoA + H+ + fa3 -> PPi + AMP + fa3coa | cytosol | 6.2.1.3 | - | -
FACOAL160(ISO) | ATP + CoA + H+ + fa6 -> PPi + AMP + fa6coa | cytosol | 6.2.1.3 | - | -
FACOAL170(anteiso) | ATP + CoA + H+ + fa12 -> PPi + AMP + fa12coa | cytosol | 6.2.1.3 | - | -
FACOAL170(ISO) | ATP + CoA + H+ + fa11 -> PPi + AMP + fa11coa | cytosol | 6.2.1.3 | - | -
Chloride:hydrogen-peroxide oxidoreductase | H2O2 + 2 Cl- + 2 RH <-> 2 H2O + 2 RCl | cytosol | 1.11.1.10 | - | -
chloride:hydrogen-peroxide oxidoreductase | H2O2 + Cl- + RH <-> 2 H2O + RCl | cytosol | 1.11.1.10 | - | -
Dinucleotide nucleotidohydrolase | H2O + Dinucleotide -> 2 Mononucleotide | cytosol | 3.6.1.9 | - | -